Pathway: Microbial metabolism in diverse environments - Kinneretia aquatilis (part 1 of 2)
KEGG pathway paqa01120
Organism: Kinneretia aquatilis (Prokaryotes > Bacteria > Betaproteobacteria > Roseateles)
Derived from the reference map by orthology, which does not show that the pathway is active here.
Class: Pathway map

Pentose phosphate pathway, non-oxidative phase, fructose-6P => ribose-5P (module M00007, complete in this genome)
Step 1: D-Fructose 6-phosphate + D-Glyceraldehyde 3-phosphate <=> D-Erythrose 4-phosphate + D-Xylulose 5-phosphate (R01067, EC 2.2.1.1). Catalysed by transketolase: tkt (K9V56_020740).
Step 2: D-Erythrose 4-phosphate + D-Fructose 6-phosphate <=> Sedoheptulose 7-phosphate + D-Glyceraldehyde 3-phosphate. Sedoheptulose 7-phosphate + D-Glyceraldehyde 3-phosphate <=> D-Erythrose 4-phosphate + D-Fructose 6-phosphate (R08575, EC 2.2.1.2). Catalysed by transaldolase: tal (K9V56_005165).
Step 3: Sedoheptulose 7-phosphate + D-Glyceraldehyde 3-phosphate <=> D-Ribose 5-phosphate + D-Xylulose 5-phosphate (R01641, EC 2.2.1.1). Catalysed by transketolase: tkt.
Step 4: D-Xylulose 5-phosphate <=> D-Ribulose 5-phosphate. D-Ribulose 5-phosphate <=> D-Xylulose 5-phosphate (R01529, EC 5.1.3.1). Catalysed by ribulose-phosphate 3-epimerase: rpe (K9V56_003515).
Step 5: D-Ribulose 5-phosphate <=> D-Ribose 5-phosphate. D-Ribose 5-phosphate <=> D-Ribulose 5-phosphate (R01056, EC 5.3.1.6). Catalysed by ribose 5-phosphate isomerase A: rpiA (K9V56_010190).

Denitrification, nitrate => nitrogen (module M00529, complete in this genome)
Step 1: Nitrate <=> Nitrite. Nitrite + Acceptor + H2O <=> Nitrate + Reduced acceptor (R00798, EC 1.7.99.-). Catalysed by nitrate reductase (cytochrome): napA (K9V56_018385); nitrate reductase (cytochrome), electron transfer subunit: K9V56_018400.
  Alternative to step 1: Nitrate => Nitrite. 2 Ferrocytochrome + Nitrate <=> 2 Ferricytochrome + Nitrite + H2O (R03071, EC 1.9.6.1). Catalysed by nitrate reductase (cytochrome): napA.
Step 2: Nitrite <=> Nitric oxide. Nitric oxide + H2O + Ferricytochrome c <=> Nitrite + Ferrocytochrome c + H+ (R00783, EC 1.7.2.1). Catalysed by nitrite reductase (NO-forming) / hydroxylamine reductase: K9V56_018425. Alternatively: Nitric oxide + H2O + Oxidized azurin <=> Nitrite + Reduced azurin + H+ (R00785, EC 1.7.2.1). Catalysed by nitrite reductase (NO-forming) / hydroxylamine reductase: K9V56_018425.
Step 3: Nitric oxide <=> Nitrous oxide. 2 Nitric oxide + 2 Ferrocytochrome c + 2 H+ <=> Nitrous oxide + 2 Ferricytochrome c + H2O (R00294, EC 1.7.2.5). Catalysed by nitric oxide reductase subunit C: K9V56_018295; nitric oxide reductase subunit B: K9V56_018300.
Step 4: Nitrous oxide <=> Nitrogen. Nitrogen + 2 Ferricytochrome c + H2O <=> Nitrous oxide + 2 Ferrocytochrome c + 2 H+ (R02804, EC 1.7.2.4). Catalysed by nitrous-oxide reductase: nosZ (K9V56_018255).

Entner-Doudoroff pathway, glucose-6P => glyceraldehyde-3P + pyruvate (module M00008, complete in this genome)
Step 1: beta-D-Glucose 6-phosphate <=> D-Glucono-1,5-lactone 6-phosphate. beta-D-Glucose 6-phosphate + NADP+ <=> D-Glucono-1,5-lactone 6-phosphate + NADPH + H+ (R02736, EC 1.1.1.363, 1.1.1.49). Catalysed by glucose-6-phosphate 1-dehydrogenase: zwf (K9V56_005160).
Step 2: D-Glucono-1,5-lactone 6-phosphate <=> 6-Phospho-D-gluconate. D-Glucono-1,5-lactone 6-phosphate + H2O <=> 6-Phospho-D-gluconate (R02035, EC 3.1.1.31). Catalysed by 6-phosphogluconolactonase: K9V56_000405.
Step 3: 6-Phospho-D-gluconate <=> 2-Dehydro-3-deoxy-6-phospho-D-gluconate. 6-Phospho-D-gluconate <=> 2-Dehydro-3-deoxy-6-phospho-D-gluconate + H2O (R02036, EC 4.2.1.12). Catalysed by phosphogluconate dehydratase: edd (K9V56_011165).
Step 4: 2-Dehydro-3-deoxy-6-phospho-D-gluconate <=> D-Glyceraldehyde 3-phosphate + Pyruvate (R05605, EC 4.1.2.14). Catalysed by 2-dehydro-3-deoxyphosphogluconate aldolase / (4S)-4-hydroxy-2-oxoglutarate aldolase: eda (K9V56_011170).

Phosphate acetyltransferase-acetate kinase pathway, acetyl-CoA => acetate (module M00579, complete in this genome)
Step 1: Acetyl-CoA <=> Acetyl phosphate. Acetyl-CoA + Orthophosphate <=> CoA + Acetyl phosphate (R00230, EC 2.3.1.8). Catalysed by phosphate acetyltransferase: K9V56_022875.
Step 2: Acetyl phosphate <=> Acetate. ATP + Acetate <=> ADP + Acetyl phosphate (R00315, EC 2.7.2.1). Catalysed by acetate kinase: K9V56_022890.

CAM (Crassulacean acid metabolism), dark (module M00168, complete in this genome)
Step 1: Phosphoenolpyruvate + CO2 <=> Oxaloacetate. Orthophosphate + Oxaloacetate <=> H2O + Phosphoenolpyruvate + CO2 (R00345, EC 4.1.1.31). Catalysed by phosphoenolpyruvate carboxylase: ppc (K9V56_008870).
Step 2: Oxaloacetate <=> (S)-Malate. (S)-Malate + NAD+ <=> Oxaloacetate + NADH + H+ (R00342, EC 1.1.1.37). Catalysed by malate dehydrogenase: K9V56_010365.

Reductive pentose phosphate cycle (Calvin cycle) (module M00165, partly present)
Step 1: CO2 + D-Ribulose 1,5-bisphosphate <=> 3-Phospho-D-glycerate. Reaction R00024. No gene is listed for this step.
Step 2: 3-Phospho-D-glycerate <=> 3-Phospho-D-glyceroyl phosphate. ATP + 3-Phospho-D-glycerate <=> ADP + 3-Phospho-D-glyceroyl phosphate (R01512, EC 2.7.2.3). Catalysed by phosphoglycerate kinase: K9V56_020375.
Step 3: 3-Phospho-D-glyceroyl phosphate <=> D-Glyceraldehyde 3-phosphate. D-Glyceraldehyde 3-phosphate + Orthophosphate + NAD+ <=> 3-Phospho-D-glyceroyl phosphate + NADH + H+ (R01061, EC 1.2.1.12). Catalysed by glyceraldehyde 3-phosphate dehydrogenase (phosphorylating): gap (K9V56_020730).
Step 4: D-Glyceraldehyde 3-phosphate <=> Glycerone phosphate (R01015, EC 5.3.1.1). Catalysed by triosephosphate isomerase (TIM): tpiA (K9V56_012435).
Step 5: D-Glyceraldehyde 3-phosphate + Glycerone phosphate <=> D-Fructose 1,6-bisphosphate. D-Fructose 1,6-bisphosphate <=> Glycerone phosphate + D-Glyceraldehyde 3-phosphate (R01068, EC 4.1.2.13). Catalysed by fructose-bisphosphate aldolase, class II: fba (K9V56_020350).
Step 6: D-Fructose 1,6-bisphosphate <=> D-Fructose 6-phosphate. D-Fructose 1,6-bisphosphate + H2O <=> D-Fructose 6-phosphate + Orthophosphate (R00762, EC 3.1.3.11). Catalysed by fructose-1,6-bisphosphatase I: K9V56_007955.
Step 7: D-Fructose 6-phosphate + D-Glyceraldehyde 3-phosphate <=> D-Erythrose 4-phosphate + D-Xylulose 5-phosphate. Reaction R01067 (tkt), as in step 1 of module M00007.
Step 8: D-Erythrose 4-phosphate + Glycerone phosphate <=> Sedoheptulose 1,7-bisphosphate. Sedoheptulose 1,7-bisphosphate <=> Glycerone phosphate + D-Erythrose 4-phosphate (R01829, EC 4.1.2.13). Catalysed by fructose-bisphosphate aldolase, class II: fba.
Step 9: From the product of step 7: D-Erythrose 4-phosphate + D-Fructose 6-phosphate <=> Sedoheptulose 7-phosphate + D-Glyceraldehyde 3-phosphate. Reaction R08575 (tal), as in step 2 of module M00007.
Step 10: From the product of step 8: Sedoheptulose 1,7-bisphosphate <=> Sedoheptulose 7-phosphate. Reaction R01845. No gene is listed for this step.
Step 11: Sedoheptulose 7-phosphate + D-Glyceraldehyde 3-phosphate <=> D-Ribose 5-phosphate + D-Xylulose 5-phosphate. Reaction R01641 (tkt), as in step 3 of module M00007.
Step 12: D-Ribose 5-phosphate <=> D-Ribulose 5-phosphate. Reaction R01056 (rpiA), as in step 5 of module M00007.
Step 13: From the product of step 11: D-Xylulose 5-phosphate <=> D-Ribulose 5-phosphate. Reaction R01529 (rpe), as in step 4 of module M00007.
Step 14: D-Ribulose 5-phosphate <=> D-Ribulose 1,5-bisphosphate. Reaction R01523. No gene is listed for this step.

Pentose phosphate pathway (Pentose phosphate cycle) (module M00004, partly present)
Step 1: beta-D-Glucose 6-phosphate <=> D-Glucono-1,5-lactone 6-phosphate. Reaction R02736 (zwf), as in step 1 of module M00008. Alternatively: beta-D-Glucose 6-phosphate + NAD+ <=> D-Glucono-1,5-lactone 6-phosphate + NADH + H+ (R10907, EC 1.1.1.363). Catalysed by glucose-6-phosphate 1-dehydrogenase: zwf.
Step 2: D-Glucono-1,5-lactone 6-phosphate <=> 6-Phospho-D-gluconate. Reaction R02035 (K9V56_000405), as in step 2 of module M00008.
Step 3: 6-Phospho-D-gluconate <=> D-Ribulose 5-phosphate. Reaction R01528 or R10221. No gene is listed for this step.
Step 4: D-Ribulose 5-phosphate <=> D-Xylulose 5-phosphate. Reaction R01529 (rpe), as in step 4 of module M00007.
Step 5: From the product of step 3: D-Ribulose 5-phosphate <=> D-Ribose 5-phosphate. Reaction R01056 (rpiA), as in step 5 of module M00007.
Step 6: D-Ribose 5-phosphate + D-Xylulose 5-phosphate <=> Sedoheptulose 7-phosphate + D-Glyceraldehyde 3-phosphate. Reaction R01641 (tkt), as in step 3 of module M00007.
Step 7: Sedoheptulose 7-phosphate + D-Glyceraldehyde 3-phosphate <=> D-Erythrose 4-phosphate + D-Fructose 6-phosphate. Reaction R08575 (tal), as in step 2 of module M00007.
Step 8: D-Erythrose 4-phosphate + D-Xylulose 5-phosphate <=> D-Fructose 6-phosphate + D-Glyceraldehyde 3-phosphate. Reaction R01067 (tkt), as in step 1 of module M00007.
Step 9: D-Fructose 6-phosphate <=> alpha-D-Glucose 6-phosphate. alpha-D-Glucose 6-phosphate <=> D-Fructose 6-phosphate (R13199, EC 5.3.1.9). Catalysed by glucose-6-phosphate isomerase: pgi (K9V56_005170).
Step 10: alpha-D-Glucose 6-phosphate <=> beta-D-Glucose 6-phosphate (R02739, EC 5.1.3.15, 5.3.1.9). Catalysed by glucose-6-phosphate 1-epimerase: K9V56_003085; glucose-6-phosphate isomerase: pgi.

Reductive citrate cycle (Arnon-Buchanan cycle) (module M00173, partly present)
Step 1: Acetyl-CoA <=> Pyruvate. Reaction R01196 or R10866. No gene is listed for this step.
Step 2: Pyruvate <=> Phosphoenolpyruvate. ATP + Pyruvate + H2O <=> AMP + Phosphoenolpyruvate + Orthophosphate (R00199, EC 2.7.9.2). Catalysed by pyruvate, water dikinase: ppsA (K9V56_015400).
Step 3: Phosphoenolpyruvate <=> Oxaloacetate. Reaction R00345 (ppc), as in step 1 of module M00168.
Step 4: Oxaloacetate <=> (S)-Malate. Reaction R00342 (K9V56_010365), as in step 2 of module M00168.
Step 5: (S)-Malate <=> Fumarate. (S)-Malate <=> Fumarate + H2O (R01082, EC 4.2.1.2). Catalysed by fumarate hydratase, class I: K9V56_013170; fumarate hydratase, class II: fumC (K9V56_001905).
Step 6: Fumarate <=> Succinate. Quinone + Succinate <=> Hydroquinone + Fumarate (R02164, EC 1.3.5.1). Catalysed by succinate dehydrogenase flavoprotein subunit: sdhA (K9V56_010385); succinate dehydrogenase iron-sulfur subunit: K9V56_010390; succinate dehydrogenase cytochrome b subunit: sdhC (K9V56_010375); succinate dehydrogenase membrane anchor subunit: sdhD (K9V56_010380).
Step 7: Succinate <=> Succinyl-CoA. ATP + Succinate + CoA <=> ADP + Orthophosphate + Succinyl-CoA (R00405, EC 6.2.1.5). Catalysed by succinyl-CoA synthetase alpha subunit: sucD (K9V56_022245); succinyl-CoA synthetase beta subunit: sucC (K9V56_022250).
Step 8: Succinyl-CoA <=> 2-Oxoglutarate. Reaction R01197. No gene is listed for this step.
Step 9: 2-Oxoglutarate <=> Isocitrate. Isocitrate + NADP+ <=> 2-Oxoglutarate + CO2 + NADPH + H+ (R00267, EC 1.1.1.42). Catalysed by isocitrate dehydrogenase: icd (K9V56_014345), K9V56_014350.
Step 10: Isocitrate <=> cis-Aconitate. Isocitrate <=> cis-Aconitate + H2O (R01900, EC 4.2.1.3). Catalysed by aconitate hydratase 2 / 2-methylisocitrate dehydratase: acnB (K9V56_009895); aconitate hydratase A / 2-methylisocitrate dehydratase: acnA (K9V56_009395).
Step 11: cis-Aconitate <=> Citrate. Citrate <=> cis-Aconitate + H2O (R01325, EC 4.2.1.3). Catalysed by aconitate hydratase 2 / 2-methylisocitrate dehydratase: acnB; aconitate hydratase A / 2-methylisocitrate dehydratase: acnA.
Step 12: Citrate <=> (3S)-Citryl-CoA. Reaction R01322. No gene is listed for this step.
Step 13: (3S)-Citryl-CoA <=> Oxaloacetate + Acetyl-CoA. Reaction R00354. No gene is listed for this step.

Phenylacetate degradation, phenylaxetate => acetyl-CoA/succinyl-CoA (module M00878, partly present)
Step 1: Phenylacetic acid <=> Phenylacetyl-CoA. ATP + Phenylacetic acid + CoA <=> AMP + Diphosphate + Phenylacetyl-CoA (R02539, EC 6.2.1.30). Catalysed by phenylacetate-CoA ligase: paaF (K9V56_015170).
Step 2: Phenylacetyl-CoA <=> 2-(1,2-Epoxy-1,2-dihydrophenyl)acetyl-CoA. Phenylacetyl-CoA + Oxygen + NADPH + H+ <=> 2-(1,2-Epoxy-1,2-dihydrophenyl)acetyl-CoA + H2O + NADP+ (R09838, EC 1.14.13.149). Catalysed by ring-1,2-phenylacetyl-CoA epoxidase subunit PaaA: paaA (K9V56_015165); ring-1,2-phenylacetyl-CoA epoxidase subunit PaaB: paaB (K9V56_015160); ring-1,2-phenylacetyl-CoA epoxidase subunit PaaC: paaC (K9V56_015155); ring-1,2-phenylacetyl-CoA epoxidase subunit PaaD: paaJ (K9V56_015150); ring-1,2-phenylacetyl-CoA epoxidase subunit PaaE: paaK (K9V56_015145).
Step 3: 2-(1,2-Epoxy-1,2-dihydrophenyl)acetyl-CoA <=> 2-Oxepin-2(3H)-ylideneacetyl-CoA (R09837, EC 5.3.3.18). Catalysed by 2-(1,2-epoxy-1,2-dihydrophenyl)acetyl-CoA isomerase: K9V56_015180.
Step 4: 2-Oxepin-2(3H)-ylideneacetyl-CoA <=> 3-Oxo-5,6-dehydrosuberyl-CoA semialdehyde. 2-Oxepin-2(3H)-ylideneacetyl-CoA + H2O <=> 3-Oxo-5,6-dehydrosuberyl-CoA semialdehyde (R09836, EC 3.3.2.12). Catalysed by oxepin-CoA hydrolase / 3-oxo-5,6-dehydrosuberyl-CoA semialdehyde dehydrogenase: paaZ (K9V56_015130).
Step 5: 3-Oxo-5,6-dehydrosuberyl-CoA semialdehyde <=> 3-Oxo-5,6-dehydrosuberyl-CoA. 3-Oxo-5,6-dehydrosuberyl-CoA semialdehyde + NADP+ + H2O <=> 3-Oxo-5,6-dehydrosuberyl-CoA + NADPH + H+ (R09820, EC 1.2.1.91). Catalysed by oxepin-CoA hydrolase / 3-oxo-5,6-dehydrosuberyl-CoA semialdehyde dehydrogenase: paaZ.
Step 6: 3-Oxo-5,6-dehydrosuberyl-CoA <=> 5-Carboxy-2-pentenoyl-CoA. 3-Oxo-5,6-dehydrosuberyl-CoA + CoA <=> 5-Carboxy-2-pentenoyl-CoA + Acetyl-CoA (R09839, EC 2.3.1.223). Catalysed by 2-(1,2-epoxy-1,2-dihydrophenyl)acetyl-CoA isomerase: K9V56_015180.
Step 7: 5-Carboxy-2-pentenoyl-CoA <=> (3S)-3-Hydroxyadipyl-CoA. 5-Carboxy-2-pentenoyl-CoA + H2O <=> (3S)-3-Hydroxyadipyl-CoA (R06942, EC 4.2.1.17). Catalysed by enoyl-CoA hydratase: K9V56_016905.
Step 8: (3S)-3-Hydroxyadipyl-CoA <=> 3-Oxoadipyl-CoA. (3S)-3-Hydroxyadipyl-CoA + NAD+ <=> 3-Oxoadipyl-CoA + NADH + H+ (R06941, EC 1.1.1.157). Catalysed by 3-hydroxybutyryl-CoA dehydrogenase: K9V56_020515.
Step 9: 3-Oxoadipyl-CoA <=> Succinyl-CoA. Succinyl-CoA + Acetyl-CoA <=> CoA + 3-Oxoadipyl-CoA (R00829, EC 2.3.1.16, 2.3.1.174). Catalysed by acetyl-CoA acyltransferase: K9V56_006715, K9V56_005345; 3-oxoadipyl-CoA thiolase: pcaF (K9V56_020505).

Formaldehyde assimilation, serine pathway (module M00346, partly present)
Step 1: Glycine <=> L-Serine. 5,10-Methylenetetrahydrofolate + Glycine + H2O <=> Tetrahydrofolate + L-Serine (R00945, EC 2.1.2.1). Catalysed by glycine hydroxymethyltransferase: glyA (K9V56_011050).
Step 2: L-Serine <=> Hydroxypyruvate. Reaction R00588. No gene is listed for this step.
Step 3: Hydroxypyruvate <=> D-Glycerate. D-Glycerate + NAD+ <=> Hydroxypyruvate + NADH + H+ (R01388, EC 1.1.1.81). Catalysed by glyoxylate/hydroxypyruvate/2-ketogluconate reductase: K9V56_006115; glyoxylate/hydroxypyruvate reductase: K9V56_021385.
Step 4: D-Glycerate <=> 2-Phospho-D-glycerate. D-Glycerate + ATP <=> 2-Phospho-D-glycerate + ADP (R08572, EC 2.7.1.165). Catalysed by glycerate 2-kinase: K9V56_016435.
Step 5: 2-Phospho-D-glycerate <=> Phosphoenolpyruvate. 2-Phospho-D-glycerate <=> Phosphoenolpyruvate + H2O (R00658, EC 4.2.1.11). Catalysed by enolase 1/2/3: eno (K9V56_012630).
Step 6: Phosphoenolpyruvate <=> Oxaloacetate. Reaction R00345 (ppc), as in step 1 of module M00168.
Step 7: Oxaloacetate <=> (S)-Malate. Reaction R00342 (K9V56_010365), as in step 2 of module M00168.
Step 8: (S)-Malate <=> L-Malyl-CoA. Reaction R01256. No gene is listed for this step.
Step 9: L-Malyl-CoA <=> Glyoxylate. Reaction R00473. No gene is listed for this step.
Step 10: Glyoxylate <=> Glycine. Reaction R00588. No gene is listed for this step.

Further reactions
  Acetyl-CoA <=> Malonyl-CoA. ATP + Acetyl-CoA + HCO3- <=> ADP + Orthophosphate + Malonyl-CoA (R00742, EC 6.4.1.2). Catalysed by acetyl-CoA carboxylase, biotin carboxylase subunit: accC (K9V56_017555); acetyl-CoA carboxylase carboxyl transferase subunit alpha: K9V56_014290; acetyl-CoA carboxylase carboxyl transferase subunit beta: accD (K9V56_010725); acetyl-CoA carboxylase biotin carboxyl carrier protein: accB (K9V56_017550).
  3-Hydroxypropionyl-CoA <=> Propenoyl-CoA. 3-Hydroxypropionyl-CoA <=> Propenoyl-CoA + H2O (R03045, EC 4.2.1.17). Catalysed by enoyl-CoA hydratase: K9V56_016905.
  Propanoyl-CoA <=> (S)-Methylmalonyl-CoA. ATP + Propanoyl-CoA + HCO3- <=> ADP + Orthophosphate + (S)-Methylmalonyl-CoA (R01859, EC 6.4.1.3). Catalysed by propionyl-CoA carboxylase alpha subunit: K9V56_010635; propionyl-CoA carboxylase beta subunit: K9V56_010625.
  (S)-Methylmalonyl-CoA <=> (R)-Methylmalonyl-CoA. (R)-Methylmalonyl-CoA <=> (S)-Methylmalonyl-CoA (R02765, EC 5.1.99.1). Catalysed by methylmalonyl-CoA/ethylmalonyl-CoA epimerase: K9V56_021425.
  (R)-Methylmalonyl-CoA <=> Succinyl-CoA (R00833, EC 5.4.99.2). Catalysed by methylmalonyl-CoA mutase: scpA (K9V56_010610).
  Crotonoyl-CoA <=> (S)-3-Hydroxybutanoyl-CoA. (S)-3-Hydroxybutanoyl-CoA <=> Crotonoyl-CoA + H2O (R03026, EC 4.2.1.17). Catalysed by enoyl-CoA hydratase: K9V56_016905.
  (S)-3-Hydroxybutanoyl-CoA <=> Acetoacetyl-CoA. (S)-3-Hydroxybutanoyl-CoA + NAD+ <=> Acetoacetyl-CoA + NADH + H+ (R01975, EC 1.1.1.35). Catalysed by 3-hydroxyacyl-CoA dehydrogenase: K9V56_005335, K9V56_006710.
  Acetoacetyl-CoA <=> Acetyl-CoA. 2 Acetyl-CoA <=> CoA + Acetoacetyl-CoA (R00238, EC 2.3.1.16, 2.3.1.9). Catalysed by acetyl-CoA C-acetyltransferase: K9V56_006475, K9V56_006715, K9V56_019520; acetyl-CoA acyltransferase: K9V56_006715, K9V56_005345.
  Acetoacetyl-CoA <=> (R)-3-Hydroxybutanoyl-CoA. (R)-3-Hydroxybutanoyl-CoA + NADP+ <=> Acetoacetyl-CoA + NADPH + H+ (R01977, EC 1.1.1.36). Catalysed by acetoacetyl-CoA reductase: phbB (K9V56_006480).
  (2S)-Ethylmalonyl-CoA <=> (2R)-Ethylmalonyl-CoA (R09979, EC 5.1.99.1). Catalysed by methylmalonyl-CoA/ethylmalonyl-CoA epimerase: K9V56_021425.
  Oxaloacetate + Acetyl-CoA <=> Citrate. Citrate + CoA <=> Acetyl-CoA + H2O + Oxaloacetate (R00351, EC 2.3.3.1). Catalysed by citrate synthase: gltA (K9V56_010400).
  Isocitrate <=> Oxalosuccinate. Isocitrate + NADP+ <=> Oxalosuccinate + NADPH + H+ (R01899, EC 1.1.1.42). Catalysed by isocitrate dehydrogenase: icd, K9V56_014350.
  Oxalosuccinate <=> 2-Oxoglutarate. Oxalosuccinate <=> 2-Oxoglutarate + CO2 (R00268, EC 1.1.1.42). Catalysed by isocitrate dehydrogenase: icd, K9V56_014350.
  2-Oxoglutarate <=> L-Glutamate. L-Glutamate + NADP+ + H2O <=> 2-Oxoglutarate + Ammonia + NADPH + H+ (R00248, EC 1.4.1.13, 1.4.1.3). Catalysed by glutamate dehydrogenase (NAD(P)+): K9V56_022105; glutamate synthase (NADPH) large chain: K9V56_005080; glutamate synthase (NADPH) small chain: K9V56_005085.
  5-Oxopentanoate <=> Glutarate. 5-Oxopentanoate + NAD+ + H2O <=> Glutarate + NADH + H+ (R02401, EC 1.2.1.20). Catalysed by succinate-semialdehyde dehydrogenase / glutarate-semialdehyde dehydrogenase: K9V56_008065.
  Glutarate <=> Glutaryl-CoA. Glutarate + Succinyl-CoA <=> Glutaryl-CoA + Succinate (R13035, EC 2.8.3.-). Catalysed by glutaryl-CoA transferase: K9V56_003900.
  Glutaryl-CoA <=> Crotonoyl-CoA. Glutaryl-CoA + Electron-transferring flavoprotein <=> Crotonoyl-CoA + Reduced electron-transferring flavoprotein + CO2 (R02488, EC 1.3.8.6). Catalysed by glutaryl-CoA dehydrogenase: K9V56_009185.
  L-Lysine <=> D-Lysine (R00460, EC 5.1.1.10). Catalysed by amino-acid racemase: K9V56_003000, K9V56_011590.
  Delta1-Piperideine-2-carboxylate <=> L-Pipecolate. L-Pipecolate + NADP+ <=> Delta1-Piperideine-2-carboxylate + NADPH + H+ (R02203, EC 1.5.1.1). Catalysed by 1-piperideine-2-carboxylate/1-pyrroline-2-carboxylate reductase [NAD(P)H]: K9V56_017615.
  L-2-Aminoadipate 6-semialdehyde <=> L-2-Aminoadipate (R13037). Catalysed by L-aminoadipate-semialdehyde dehydrogenase: K9V56_020570.
  Acetate <=> Acetyl-CoA. ATP + Acetate + CoA <=> AMP + Diphosphate + Acetyl-CoA (R00235, EC 6.2.1.1). Catalysed by acetyl-CoA synthetase: acs (K9V56_013145).
  Formate + Tetrahydrofolate <=> 10-Formyltetrahydrofolate. Tetrahydrofolate + Formate + ATP <=> ADP + Orthophosphate + 10-Formyltetrahydrofolate (R00943, EC 6.3.4.3). Catalysed by formate--tetrahydrofolate ligase: K9V56_011295.
  10-Formyltetrahydrofolate <=> 5,10-Methenyltetrahydrofolate. 5,10-Methenyltetrahydrofolate + H2O <=> 10-Formyltetrahydrofolate + H+ (R01655, EC 3.5.4.9). Catalysed by methylenetetrahydrofolate dehydrogenase (NADP+) / methenyltetrahydrofolate cyclohydrolase: folD (K9V56_006215).
  5,10-Methenyltetrahydrofolate <=> 5,10-Methylenetetrahydrofolate. 5,10-Methylenetetrahydrofolate + NADP+ <=> 5,10-Methenyltetrahydrofolate + NADPH (R01220, EC 1.5.1.5). Catalysed by methylenetetrahydrofolate dehydrogenase (NADP+) / methenyltetrahydrofolate cyclohydrolase: folD.
  5,10-Methylenetetrahydrofolate <=> 5-Methyltetrahydrofolate. 5-Methyltetrahydrofolate + NAD+ <=> 5,10-Methylenetetrahydrofolate + NADH + H+ (R07168, EC 1.5.1.54). Catalysed by methylenetetrahydrofolate reductase (NADH): metF (K9V56_020210).
  (2R)-3-Sulfolactate <=> 3-Sulfopyruvate. (2R)-3-Sulfolactate + NAD+ <=> 3-Sulfopyruvate + NADH + H+ (R07136, EC 1.1.1.37). Catalysed by malate dehydrogenase: K9V56_010365.
  L-Aspartate <=> 4-Phospho-L-aspartate. ATP + L-Aspartate <=> ADP + 4-Phospho-L-aspartate (R00480, EC 2.7.2.4). Catalysed by aspartate kinase: K9V56_014280.
  4-Phospho-L-aspartate <=> L-Aspartate 4-semialdehyde. L-Aspartate 4-semialdehyde + Orthophosphate + NADP+ <=> 4-Phospho-L-aspartate + NADPH + H+ (R02291, EC 1.2.1.11). Catalysed by aspartate-semialdehyde dehydrogenase: asd (K9V56_010695).
  2-Dehydro-3-deoxy-D-gluconate <=> 2-Dehydro-3-deoxy-6-phospho-D-gluconate. ATP + 2-Dehydro-3-deoxy-D-gluconate <=> ADP + 2-Dehydro-3-deoxy-6-phospho-D-gluconate (R01541, EC 2.7.1.45). Catalysed by 2-dehydro-3-deoxygluconokinase: K9V56_023160.
  3-Oxopropanoate <=> Acetyl-CoA. 3-Oxopropanoate + CoA + NAD+ <=> Acetyl-CoA + CO2 + NADH + H+ (R00705, EC 1.2.1.18, 1.2.1.27). Catalysed by malonate-semialdehyde dehydrogenase (acetylating) / methylmalonate-semialdehyde dehydrogenase: K9V56_001480.
  3-Oxopropanoate <=> Acetyl-CoA. 3-Oxopropanoate + CoA + NADP+ <=> Acetyl-CoA + CO2 + NADPH + H+ (R00706, EC 1.2.1.18). Catalysed by malonate-semialdehyde dehydrogenase (acetylating) / methylmalonate-semialdehyde dehydrogenase: K9V56_001480.
  D-Fructose 6-phosphate <=> D-Fructose 1,6-bisphosphate. ATP + D-Fructose 6-phosphate <=> ADP + D-Fructose 1,6-bisphosphate (R00756, EC 2.7.1.11). Catalysed by ATP-dependent phosphofructokinase / diphosphate-dependent phosphofructokinase: K9V56_008495, K9V56_012650.
  (S)-Malate <=> Pyruvate + CO2. (S)-Malate + NADP+ <=> Pyruvate + CO2 + NADPH + H+ (R00216, EC 1.1.1.40). Catalysed by malate dehydrogenase (oxaloacetate-decarboxylating)(NADP+): K9V56_020365, K9V56_021460.
  Sulfate <=> Adenylyl sulfate. ATP + Sulfate <=> Diphosphate + Adenylyl sulfate (R00529, EC 2.7.7.4). Catalysed by sulfate adenylyltransferase subunit 1: K9V56_016230; sulfate adenylyltransferase subunit 2: cysD (K9V56_016225).
  Sulfite <=> Hydrogen sulfide. Hydrogen sulfide + 3 NADP+ + 3 H2O <=> Sulfite + 3 NADPH + 3 H+ (R00858, EC 1.8.1.2). Catalysed by sulfite reductase (NADPH) hemoprotein beta-component: K9V56_016210.
  3-(Methylthio)propanoyl-CoA <=> 3-(Methylthio)acryloyl-CoA. 3-(Methylthio)propanoyl-CoA + Acceptor <=> 3-(Methylthio)acryloyl-CoA + Reduced acceptor (R11130, EC 1.3.99.41). Catalysed by 3-(methylsulfanyl)propanoyl-CoA dehydrogenase: K9V56_005325, K9V56_008175.
  (Z)-But-2-ene-1,2,3-tricarboxylate <=> (2S,3R)-3-Hydroxybutane-1,2,3-tricarboxylate. (2S,3R)-3-Hydroxybutane-1,2,3-tricarboxylate <=> (Z)-But-2-ene-1,2,3-tricarboxylate + H2O (R04425, EC 4.2.1.99). Catalysed by aconitate hydratase 2 / 2-methylisocitrate dehydratase: acnB; aconitate hydratase A / 2-methylisocitrate dehydratase: acnA.
  Acetaldehyde <=> Acetate. Acetaldehyde + NADP+ + H2O <=> Acetate + NADPH + H+ (R00711, EC 1.2.1.-). Catalysed by aldehyde dehydrogenase: K9V56_014505.
  Glycolate <=> Glyoxylate. Glycolate + NADP+ <=> Glyoxylate + NADPH + H+ (R00465, EC 1.1.1.79). Catalysed by glyoxylate/hydroxypyruvate/2-ketogluconate reductase: K9V56_006115; glyoxylate/hydroxypyruvate reductase: K9V56_021385.
  Glycolate <=> Glyoxylate. Glycolate + Oxygen <=> Glyoxylate + Hydrogen peroxide (R00475, EC 1.1.3.15). Catalysed by glycolate dehydrogenase FAD-linked subunit: K9V56_002645; glycolate dehydrogenase FAD-binding subunit: glcE (K9V56_002640); glycolate dehydrogenase iron-sulfur subunit: glcF (K9V56_002635).
  Glycolate <=> Glyoxylate. Glycolate + Acceptor <=> Glyoxylate + Reduced acceptor (R00476, EC 1.1.99.14). Catalysed by glycolate dehydrogenase FAD-linked subunit: K9V56_002645; glycolate dehydrogenase FAD-binding subunit: glcE; glycolate dehydrogenase iron-sulfur subunit: glcF.
  Fumarate + Acetoacetate <=> 4-Fumarylacetoacetate. Acetoacetate + Fumarate <=> 4-Fumarylacetoacetate + H2O (R01364, EC 3.7.1.2). Catalysed by fumarylacetoacetase: fahA (K9V56_015675); fumarylacetoacetate (FAA) hydrolase: K9V56_002675.
  (S)-Malate <=> Glyoxylate. (S)-Malate + CoA <=> Acetyl-CoA + H2O + Glyoxylate (R00472, EC 2.3.3.9). Catalysed by malate synthase: K9V56_021840.
  Pyruvate <=> Phosphoenolpyruvate. ATP + Pyruvate <=> ADP + Phosphoenolpyruvate (R00200, EC 2.7.1.40). Catalysed by pyruvate kinase: pyk (K9V56_020360).
